One subsystem of 29385.324 (emmamglass/PATHGENN), a genome-scale metabolic model of Staphylococcus saprophyticus: 7 reactions and 4 genes.
The model file names no subsystems; reactions are grouped by the subsystem or pathway that their identifiers have in BiGG, VMH, KEGG or MetaCyc, so a group may be only a fragment of its pathway.
The model names genes by KEGG entries, such as ssp:SSP0383. These are probably homologs, not this organism's own genes.

1. 4-Methylcatechol:oxygen 2,3-oxidoreductase(decyclizing), EC 1.13.11.2
   4-Methylcatechol + O2 -> 2-Hydroxy-5-methyl-cis,cis-muconic semialdehyde + H+  (cytosol)
   Genes: ssp:SSP0383 or ssp:SSP1577

2. 3-Methylcatechol:oxygen 2,3-oxidoreductase(decyclizing), EC 1.13.11.2
   3-Methylcatechol + O2 -> 2-Hydroxy-6-oxo-hept-2,4-dienoate + H+  (cytosol)
   Genes: ssp:SSP0383 or ssp:SSP1577

3. 2-Hydroxy-5-Methyl-Cis,Cis-Muconate 2-Oxo-5-Methyl-Cis-Muconate Isomerase, EC 5.3.2.-
   2-Hydroxy-5-methyl-cis,cis-muconate <-> 2-Oxo-5-methyl-cis-muconate  (cytosol)
   Genes: ssp:SSP1389

4. rxn03603, EC 1.14.12.-
   Toluate + NADPH + O2 + H+ -> 4-Methylcyclohexa-3,5-diene-1,2-cis-diol-1-carboxylic acid + NADP  (cytosol)
   Genes: pcq:PcP3B5_23350

5. rxn03728, EC 1.14.12.-
   o-Toluate + NADH + O2 + H+ -> 1,2-Dihydroxy-6-methylcyclohexa-3,5-dienecarboxylate + NAD  (cytosol)
   Genes: pcq:PcP3B5_23350

6. benzoate 1,2-dioxygenase, EC 1.14.12.-
   NADH + O2 + H+ + Toluate -> 4-Methylcyclohexa-3,5-diene-1,2-cis-diol-1-carboxylic acid + NAD  (cytosol)
   Genes: pcq:PcP3B5_23350

7. benzoate 1,2-dioxygenase, EC 1.14.12.-
   m-toluate + NADH + O2 + H+ -> 1,2-Dihydroxy-3-methylcyclohexa-3,5-dienecarboxylate + NAD  (cytosol)
   Genes: pcq:PcP3B5_23350

Subsystem: Xylene degradation